One subsystem of cochliobolus_maize_leaf_community (niazchebuet/mazie_CH), a genome-scale metabolic model of an organism or community that the file does not name: 303 reactions and 426 genes (part 9 of 15).
The model file names no subsystems; reactions are grouped by the subsystem or pathway that their identifiers have in BiGG, VMH, KEGG or MetaCyc, so a group may be only a fragment of its pathway.

14. ATP phosphohydrolase
   14 H+ [d] + 3 ADP [nucleus] + 3 Orthophosphate [nucleus] => 14 H+ [nucleus] + 3 H2O [nucleus] + 3 ATP [nucleus]
   Genes: GRMZM2G027860 or GRMZM2G135236 or GRMZM2G027860 or GRMZM2G177107 or GRMZM2G027860 or GRMZM2G037335 or GRMZM2G027860 or GRMZM2G006894 or GRMZM2G027860 or GRMZM2G019404 or GRMZM2G027860 or GRMZM2G035520 or GRMZM2G027860 or GRMZM2G104325 or GRMZM2G027860 or GRMZM2G329636 or GRMZM2G027860 or GRMZM2G017305 or GRMZM2G027860 or AC220999.3_FG006 or GRMZM2G135236 or GRMZM2G177107 or GRMZM2G135236 or GRMZM2G037335 or GRMZM2G135236 or GRMZM2G006894 or GRMZM2G135236 or GRMZM2G019404 or GRMZM2G135236 or GRMZM2G035520 or GRMZM2G135236 or GRMZM2G104325 or GRMZM2G135236 or GRMZM2G329636 or GRMZM2G135236 or GRMZM2G017305 or GRMZM2G135236 or AC220999.3_FG006 or GRMZM2G177107 or GRMZM2G037335 or GRMZM2G177107 or GRMZM2G006894 or GRMZM2G177107 or GRMZM2G019404 or GRMZM2G177107 or GRMZM2G035520 or GRMZM2G177107 or GRMZM2G104325 or GRMZM2G177107 or GRMZM2G329636 or GRMZM2G177107 or GRMZM2G017305 or GRMZM2G177107 or AC220999.3_FG006 or GRMZM2G037335 or GRMZM2G006894 or GRMZM2G037335 or GRMZM2G019404 or GRMZM2G037335 or GRMZM2G035520 or GRMZM2G037335 or GRMZM2G104325 or GRMZM2G037335 or GRMZM2G329636 or GRMZM2G037335 or GRMZM2G017305 or GRMZM2G037335 or AC220999.3_FG006 or GRMZM2G006894 or GRMZM2G019404 or GRMZM2G006894 or GRMZM2G035520 or GRMZM2G006894 or GRMZM2G104325 or GRMZM2G006894 or GRMZM2G329636 or GRMZM2G006894 or GRMZM2G017305 or GRMZM2G006894 or AC220999.3_FG006 or GRMZM2G019404 or GRMZM2G035520 or GRMZM2G019404 or GRMZM2G104325 or GRMZM2G019404 or GRMZM2G329636 or GRMZM2G019404 or GRMZM2G017305 or GRMZM2G019404 or AC220999.3_FG006 or GRMZM2G035520 or GRMZM2G104325 or GRMZM2G035520 or GRMZM2G329636 or GRMZM2G035520 or GRMZM2G017305 or GRMZM2G035520 or AC220999.3_FG006 or GRMZM2G104325 or GRMZM2G329636 or GRMZM2G104325 or GRMZM2G017305 or GRMZM2G104325 or AC220999.3_FG006 or GRMZM2G329636 or GRMZM2G017305 or GRMZM2G329636 or AC220999.3_FG006 or GRMZM2G017305 or AC220999.3_FG006 or GRMZM2G145599 or GRMZM2G116858 or GRMZM2G073401 or GRMZM2G035063 or GRMZM2G073401 or GRMZM2G410812 or GRMZM2G035063 or GRMZM2G410812 or GRMZM2G027995 or (GRMZM2G038126 and GRMZM2G090904) or GRMZM5G836471 or GRMZM2G008622 or GRMZM2G006894 or GRMZM2G085236 or GRMZM2G148492 or GRMZM2G413774 or GRMZM2G149994 or GRMZM2G111462 or GRMZM2G125424 or GRMZM2G123922 or GRMZM2G455476 or GRMZM2G319138 or GRMZM5G845163 or GRMZM2G333183 or GRMZM2G165757 or GRMZM2G357034 or cip1 or GRMZM5G825266 or GRMZM2G081541 or GRMZM2G014282 or GRMZM2G012465 or GRMZM2G063060 or GRMZM2G361256 or GRMZM5G891159 or GRMZM2G131785 or GRMZM2G006178 or GRMZM2G162968 or GRMZM2G320206 or GRMZM2G131309 or GRMZM2G074037 or GRMZM2G076526 or GRMZM2G366146 or GRMZM2G036826 or GRMZM2G166889 or GRMZM2G113203 or GRMZM2G475360 or mrpa3 or GRMZM2G081573 or GRMZM5G874756 or GRMZM2G111511 or GRMZM2G143756 or GRMZM2G014089 or GRMZM2G004040 or GRMZM2G361066 or GRMZM2G400533 or GRMZM5G892675 or GRMZM2G096764 or GRMZM2G060045 or GRMZM2G474658 or GRMZM2G163658 or GRMZM2G157564 or GRMZM2G060824 or GRMZM2G451483 or GRMZM2G155746 or GRMZM2G082385 or GRMZM5G843537 or GRMZM2G153961 or GRMZM2G327032 or GRMZM2G142870 or GRMZM2G058491 or IDP88 or GRMZM2G119345 or GRMZM2G085111 or GRMZM2G113056 or GRMZM2G415529 or lon1 or GRMZM2G040079 or GRMZM2G096952 or GRMZM5G832772 or GRMZM2G355523 or GRMZM2G479906 or GRMZM2G334162 or GRMZM2G319125 or GRMZM5G868168 or GRMZM2G077361 or GRMZM5G817964 or mha1 or GRMZM2G018074 or hsp101 or GRMZM2G405052 or GRMZM2G036940 or AC188710.4_FGP006 or GRMZM2G032505 or GRMZM2G534116 or GRMZM2G029506 or GRMZM2G310144 or AC209050.3_FGP001 or GRMZM2G075584 or GRMZM2G126361 or GRMZM2G134749 or GRMZM2G453388 or GRMZM2G099619 or GRMZM2G013890 or GRMZM2G064603 or GRMZM2G027282 or GRMZM2G135291 or GRMZM2G072865 or GRMZM5G843192 or GRMZM2G172230 or GRMZM2G049021 or GRMZM2G060561 or GRMZM2G158136 or GRMZM2G432480 or GRMZM2G042758 or AC233949.1_FGP004 or GRMZM2G177314 or GRMZM2G072071 or GRMZM2G146034 or GRMZM2G003411 or GRMZM2G343139 or GRMZM2G046024 or GRMZM2G451792 or GRMZM2G075336 or GRMZM2G004748 or GRMZM2G163193 or GRMZM2G103186 or GRMZM2G091478 or GRMZM2G341058 or GRMZM2G031954 or GRMZM2G441722 or GRMZM2G139894 or GRMZM2G315264 or GRMZM2G421495 or GRMZM2G126453 or GRMZM2G308860 or GRMZM2G086730 or GRMZM2G066101 or GRMZM2G094490 or GRMZM2G143139 or GRMZM5G874955 or GRMZM2G463032 or GRMZM2G156069 or GRMZM2G349243 or AC233882.1_FGP003 or GRMZM5G833207 or GRMZM2G035276 or GRMZM2G025860 or GRMZM2G000614 or GRMZM2G049877 or GRMZM2G006452 or GRMZM2G432390 or GRMZM2G375807 or GRMZM2G074241 or GRMZM2G049351 or GRMZM5G874082 or GRMZM2G009464 or GRMZM2G035520 or GRMZM2G119894 or GRMZM2G118243 or GRMZM2G159307 or GRMZM2G018607 or GRMZM2G144821 or GRMZM2G052403 or GRMZM2G105570 or GRMZM2G116634 or GRMZM2G387383 or GRMZM2G157621 or GRMZM2G109527 or GRMZM2G167658 or GRMZM2G365957 or GRMZM2G001084 or GRMZM2G149567 or GRMZM2G388539 or GRMZM2G479018 or GRMZM2G177812 or GRMZM2G032218 or GRMZM2G084181 or GRMZM2G407032 or GRMZM2G329222 or GRMZM2G461593 or GRMZM5G851215 or GRMZM2G072850 or mha2 or GRMZM2G391815 or GRMZM2G135199 or GRMZM2G036765 or GRMZM2G430675 or GRMZM5G870629 or GRMZM2G142249 or GRMZM2G315375 or GRMZM2G416069 or GRMZM2G477872 or AC234203.1_FGP004 or GRMZM2G099542 or GRMZM2G143625 or GRMZM2G130121 or GRMZM2G042074 or GRMZM2G109121 or GRMZM2G320325 or GRMZM2G032936 or GRMZM2G054332 or GRMZM2G401769 or GRMZM5G813886 or GRMZM2G703490 or lpa1 or GRMZM2G008122 or GRMZM2G455557 or GRMZM2G148374 or GRMZM2G172183 or GRMZM2G068259 or GRMZM5G862663 or GRMZM2G157018 or GRMZM5G862663 or GRMZM5G825759 or GRMZM5G862663 or GRMZM2G000223 or GRMZM5G862663 or AC199911.5_FGP001 or GRMZM5G862663 or GRMZM2G398062 or GRMZM5G862663 or GRMZM2G059117 or GRMZM5G862663 or GRMZM2G078468 or GRMZM5G862663 or GRMZM2G326945 or GRMZM5G862663 or GRMZM2G008232 or GRMZM5G862663 or GRMZM2G158131 or GRMZM5G862663 or GRMZM2G158766 or GRMZM5G862663 or GRMZM2G063271 or GRMZM5G862663 or GRMZM2G319074 or GRMZM5G862663 or atpI or GRMZM5G862663 or atpB or GRMZM5G862663 or atp4 or GRMZM5G862663 or GRMZM2G036685 or GRMZM5G862663 or GRMZM2G079777 or GRMZM5G862663 or GRMZM2G305757 or GRMZM5G862663 or GRMZM2G359735 or GRMZM5G862663 or vpp1 or GRMZM5G862663 or GRMZM2G066111 or GRMZM5G862663 or atpH or GRMZM5G862663 or GRMZM2G109418 or GRMZM5G862663 or GRMZM2G470035 or GRMZM5G862663 or GRMZM2G094497 or GRMZM5G862663 or sal1 or GRMZM5G862663 or GRMZM2G080423 or GRMZM5G862663 or GRMZM2G321725 or GRMZM5G862663 or GRMZM2G048375 or GRMZM5G862663 or GRMZM2G391833 or GRMZM5G862663 or GRMZM2G021331 or GRMZM5G862663 or GRMZM2G150367 or GRMZM5G862663 or GRMZM2G372709 or GRMZM5G862663 or AC194341.4_FGP002 or GRMZM5G862663 or GRMZM2G157758 or GRMZM5G862663 or GRMZM5G867882 or GRMZM5G862663 or GRMZM2G030167 or GRMZM5G862663 or GRMZM2G070807 or GRMZM5G862663 or GRMZM5G898887 or GRMZM5G862663 or GRMZM2G354621 or GRMZM5G862663 or GRMZM2G354615 or GRMZM5G862663 or GRMZM2G138220 or GRMZM5G862663 or GRMZM2G048907 or GRMZM5G862663 or GRMZM2G019999 or GRMZM5G862663 or GRMZM5G893252 or GRMZM5G862663 or atp6 or GRMZM5G862663 or GRMZM2G332102 or GRMZM5G862663 or GRMZM2G701024 or GRMZM5G862663 or GRMZM2G181151 or GRMZM5G862663 or GRMZM2G701207 or GRMZM5G862663 or GRMZM2G062854 or GRMZM5G862663 or GRMZM2G401040 or GRMZM5G862663 or GRMZM2G128877 or GRMZM5G862663 or GRMZM2G391831 or GRMZM5G862663 or GRMZM2G364172 or GRMZM5G862663 or GRMZM2G118558 or GRMZM5G862663 or GRMZM2G156068 or GRMZM5G862663 or GRMZM2G042380 or GRMZM5G862663 or GRMZM2G025171 or GRMZM5G862663 or GRMZM2G114052 or GRMZM5G862663 or GRMZM2G421857 or GRMZM5G862663 or GRMZM2G470307 or GRMZM5G862663 or GRMZM2G078839 or GRMZM5G862663 or GRMZM2G028774 or GRMZM5G862663 or GRMZM2G016068 or GRMZM5G862663 or GRMZM2G069229 or GRMZM5G862663 or GRMZM2G041275 or GRMZM5G862663 or GRMZM2G070360 or GRMZM5G862663 or GRMZM2G052088 or GRMZM5G862663 or GRMZM2G042078 or GRMZM5G862663 or GRMZM2G143234 or GRMZM5G862663 or GRMZM2G143128 or GRMZM5G862663 or GRMZM2G011980 or GRMZM5G862663 or GRMZM2G449987 or GRMZM5G862663 or GRMZM2G021635 or GRMZM5G862663 or GRMZM2G154344 or GRMZM5G862663 or GRMZM2G100872 or GRMZM5G862663 or GRMZM2G015844 or GRMZM5G862663 or GRMZM2G171628 or GRMZM5G862663 or GRMZM2G336839 or GRMZM5G862663 or GRMZM2G429727 or GRMZM5G862663 or GRMZM2G163233 or GRMZM5G862663 or GRMZM2G146292 or GRMZM5G862663 or GRMZM2G331417 or GRMZM5G862663 or GRMZM2G367206 or GRMZM5G862663 or GRMZM2G319022 or GRMZM5G862663 or GRMZM2G069458 or GRMZM5G862663 or GRMZM2G009638 or GRMZM5G862663 or GRMZM2G086869 or GRMZM5G862663 or GRMZM2G045550 or GRMZM5G862663 or GRMZM2G041456 or GRMZM5G862663 or GRMZM2G475897 or GRMZM5G862663 or ndhK or GRMZM5G862663 or GRMZM2G448389 or GRMZM5G862663 or GRMZM2G093855 or GRMZM5G862663 or GRMZM2G131575 or GRMZM2G157018 or GRMZM5G825759 or GRMZM2G157018 or GRMZM2G000223 or GRMZM2G157018 or AC199911.5_FGP001 or GRMZM2G157018 or GRMZM2G398062 or GRMZM2G157018 or GRMZM2G059117 or GRMZM2G157018 or GRMZM2G078468 or GRMZM2G157018 or GRMZM2G326945 or GRMZM2G157018 or GRMZM2G008232 or GRMZM2G157018 or GRMZM2G158131 or GRMZM2G157018 or GRMZM2G158766 or GRMZM2G157018 or GRMZM2G063271 or GRMZM2G157018 or GRMZM2G319074 or GRMZM2G157018 or atpI or GRMZM2G157018 or atpB or GRMZM2G157018 or atp4 or GRMZM2G157018 or GRMZM2G036685 or GRMZM2G157018 or GRMZM2G079777 or GRMZM2G157018 or GRMZM2G305757 or GRMZM2G157018 or GRMZM2G359735 or GRMZM2G157018 or vpp1 or GRMZM2G157018 or GRMZM2G066111 or GRMZM2G157018 or atpH or GRMZM2G157018 or GRMZM2G109418 or GRMZM2G157018 or GRMZM2G470035 or GRMZM2G157018 or GRMZM2G094497 or GRMZM2G157018 or sal1 or GRMZM2G157018 or GRMZM2G080423 or GRMZM2G157018 or GRMZM2G321725 or GRMZM2G157018 or GRMZM2G048375 or GRMZM2G157018 or GRMZM2G391833 or GRMZM2G157018 or GRMZM2G021331 or GRMZM2G157018 or GRMZM2G150367 or GRMZM2G157018 or GRMZM2G372709 or GRMZM2G157018 or AC194341.4_FGP002 or GRMZM2G157018 or GRMZM2G157758 or GRMZM2G157018 or GRMZM5G867882 or GRMZM2G157018 or GRMZM2G030167 or GRMZM2G157018 or GRMZM2G070807 or GRMZM2G157018 or GRMZM5G898887 or GRMZM2G157018 or GRMZM2G354621 or GRMZM2G157018 or GRMZM2G354615 or GRMZM2G157018 or GRMZM2G138220 or GRMZM2G157018 or GRMZM2G048907 or GRMZM2G157018 or GRMZM2G019999 or GRMZM2G157018 or GRMZM5G893252 or GRMZM2G157018 or atp6 or GRMZM2G157018 or GRMZM2G332102 or GRMZM2G157018 or GRMZM2G701024 or GRMZM2G157018 or GRMZM2G181151 or GRMZM2G157018 or GRMZM2G701207 or GRMZM2G157018 or GRMZM2G062854 or GRMZM2G157018 or GRMZM2G401040 or GRMZM2G157018 or GRMZM2G128877 or GRMZM2G157018 or GRMZM2G391831 or GRMZM2G157018 or GRMZM2G364172 or GRMZM2G157018 or GRMZM2G118558 or GRMZM2G157018 or GRMZM2G156068 or GRMZM2G157018 or GRMZM2G042380 or GRMZM2G157018 or GRMZM2G025171 or GRMZM2G157018 or GRMZM2G114052 or GRMZM2G157018 or GRMZM2G421857 or GRMZM2G157018 or GRMZM2G470307 or GRMZM2G157018 or GRMZM2G078839 or GRMZM2G157018 or GRMZM2G028774 or GRMZM2G157018 or GRMZM2G016068 or GRMZM2G157018 or GRMZM2G069229 or GRMZM2G157018 or GRMZM2G041275 or GRMZM2G157018 or GRMZM2G070360 or GRMZM2G157018 or GRMZM2G052088 or GRMZM2G157018 or GRMZM2G042078 or GRMZM2G157018 or GRMZM2G143234 or GRMZM2G157018 or GRMZM2G143128 or GRMZM2G157018 or GRMZM2G011980 or GRMZM2G157018 or GRMZM2G449987 or GRMZM2G157018 or GRMZM2G021635 or GRMZM2G157018 or GRMZM2G154344 or GRMZM2G157018 or GRMZM2G100872 or GRMZM2G157018 or GRMZM2G015844 or GRMZM2G157018 or GRMZM2G171628 or GRMZM2G157018 or GRMZM2G336839 or GRMZM2G157018 or GRMZM2G429727 or GRMZM2G157018 or GRMZM2G163233 or GRMZM2G157018 or GRMZM2G146292 or GRMZM2G157018 or GRMZM2G331417 or GRMZM2G157018 or GRMZM2G367206 or GRMZM2G157018 or GRMZM2G319022 or GRMZM2G157018 or GRMZM2G069458 or GRMZM2G157018 or GRMZM2G009638 or GRMZM2G157018 or GRMZM2G086869 or GRMZM2G157018 or GRMZM2G045550 or GRMZM2G157018 or GRMZM2G041456 or GRMZM2G157018 or GRMZM2G475897 or GRMZM2G157018 or ndhK or GRMZM2G157018 or GRMZM2G448389 or GRMZM2G157018 or GRMZM2G093855 or GRMZM2G157018 or GRMZM2G131575 or GRMZM5G825759 or GRMZM2G000223 or GRMZM5G825759 or AC199911.5_FGP001 or GRMZM5G825759 or GRMZM2G398062 or GRMZM5G825759 or GRMZM2G059117 or GRMZM5G825759 or GRMZM2G078468 or GRMZM5G825759 or GRMZM2G326945 or GRMZM5G825759 or GRMZM2G008232 or GRMZM5G825759 or GRMZM2G158131 or GRMZM5G825759 or GRMZM2G158766 or GRMZM5G825759 or GRMZM2G063271 or GRMZM5G825759 or GRMZM2G319074 or GRMZM5G825759 or atpI or GRMZM5G825759 or atpB or GRMZM5G825759 or atp4 or GRMZM5G825759 or GRMZM2G036685 or GRMZM5G825759 or GRMZM2G079777 or GRMZM5G825759 or GRMZM2G305757 or GRMZM5G825759 or GRMZM2G359735 or GRMZM5G825759 or vpp1 or GRMZM5G825759 or GRMZM2G066111 or GRMZM5G825759 or atpH or GRMZM5G825759 or GRMZM2G109418 or GRMZM5G825759 or GRMZM2G470035 or GRMZM5G825759 or GRMZM2G094497 or GRMZM5G825759 or sal1 or GRMZM5G825759 or GRMZM2G080423 or GRMZM5G825759 or GRMZM2G321725 or GRMZM5G825759 or GRMZM2G048375 or GRMZM5G825759 or GRMZM2G391833 or GRMZM5G825759 or GRMZM2G021331 or GRMZM5G825759 or GRMZM2G150367 or GRMZM5G825759 or GRMZM2G372709 or GRMZM5G825759 or AC194341.4_FGP002 or GRMZM5G825759 or GRMZM2G157758 or GRMZM5G825759 or GRMZM5G867882 or GRMZM5G825759 or GRMZM2G030167 or GRMZM5G825759 or GRMZM2G070807 or GRMZM5G825759 or GRMZM5G898887 or GRMZM5G825759 or GRMZM2G354621 or GRMZM5G825759 or GRMZM2G354615 or GRMZM5G825759 or GRMZM2G138220 or GRMZM5G825759 or GRMZM2G048907 or GRMZM5G825759 or GRMZM2G019999 or GRMZM5G825759 or GRMZM5G893252 or GRMZM5G825759 or atp6 or GRMZM5G825759 or GRMZM2G332102 or GRMZM5G825759 or GRMZM2G701024 or GRMZM5G825759 or GRMZM2G181151 or GRMZM5G825759 or GRMZM2G701207 or GRMZM5G825759 or GRMZM2G062854 or GRMZM5G825759 or GRMZM2G401040 or GRMZM5G825759 or GRMZM2G128877 or GRMZM5G825759 or GRMZM2G391831 or GRMZM5G825759 or GRMZM2G364172 or GRMZM5G825759 or GRMZM2G118558 or GRMZM5G825759 or GRMZM2G156068 or GRMZM5G825759 or GRMZM2G042380 or GRMZM5G825759 or GRMZM2G025171 or GRMZM5G825759 or GRMZM2G114052 or GRMZM5G825759 or GRMZM2G421857 or GRMZM5G825759 or GRMZM2G470307 or GRMZM5G825759 or GRMZM2G078839 or GRMZM5G825759 or GRMZM2G028774 or GRMZM5G825759 or GRMZM2G016068 or GRMZM5G825759 or GRMZM2G069229 or GRMZM5G825759 or GRMZM2G041275 or GRMZM5G825759 or GRMZM2G070360 or GRMZM5G825759 or GRMZM2G052088 or GRMZM5G825759 or GRMZM2G042078 or GRMZM5G825759 or GRMZM2G143234 or GRMZM5G825759 or GRMZM2G143128 or GRMZM5G825759 or GRMZM2G011980 or GRMZM5G825759 or GRMZM2G449987 or GRMZM5G825759 or GRMZM2G021635 or GRMZM5G825759 or GRMZM2G154344 or GRMZM5G825759 or GRMZM2G100872 or GRMZM5G825759 or GRMZM2G015844 or GRMZM5G825759 or GRMZM2G171628 or GRMZM5G825759 or GRMZM2G336839 or GRMZM5G825759 or GRMZM2G429727 or GRMZM5G825759 or GRMZM2G163233 or GRMZM5G825759 or GRMZM2G146292 or GRMZM5G825759 or GRMZM2G331417 or GRMZM5G825759 or GRMZM2G367206 or GRMZM5G825759 or GRMZM2G319022 or GRMZM5G825759 or GRMZM2G069458 or GRMZM5G825759 or GRMZM2G009638 or GRMZM5G825759 or GRMZM2G086869 or GRMZM5G825759 or GRMZM2G045550 or GRMZM5G825759 or GRMZM2G041456 or GRMZM5G825759 or GRMZM2G475897 or GRMZM5G825759 or ndhK or GRMZM5G825759 or GRMZM2G448389 or GRMZM5G825759 or GRMZM2G093855 or GRMZM5G825759 or GRMZM2G131575 or GRMZM2G000223 or AC199911.5_FGP001 or GRMZM2G000223 or GRMZM2G398062 or GRMZM2G000223 or GRMZM2G059117 or GRMZM2G000223 or GRMZM2G078468 or GRMZM2G000223 or GRMZM2G326945 or GRMZM2G000223 or GRMZM2G008232 or GRMZM2G000223 or GRMZM2G158131 or GRMZM2G000223 or GRMZM2G158766 or GRMZM2G000223 or GRMZM2G063271 or GRMZM2G000223 or GRMZM2G319074 or GRMZM2G000223 or atpI or GRMZM2G000223 or atpB or GRMZM2G000223 or atp4 or GRMZM2G000223 or GRMZM2G036685 or GRMZM2G000223 or GRMZM2G079777 or GRMZM2G000223 or GRMZM2G305757 or GRMZM2G000223 or GRMZM2G359735 or GRMZM2G000223 or vpp1 or GRMZM2G000223 or GRMZM2G066111 or GRMZM2G000223 or atpH or GRMZM2G000223 or GRMZM2G109418 or GRMZM2G000223 or GRMZM2G470035 or GRMZM2G000223 or GRMZM2G094497 or GRMZM2G000223 or sal1 or GRMZM2G000223 or GRMZM2G080423 or GRMZM2G000223 or GRMZM2G321725 or GRMZM2G000223 or GRMZM2G048375 or GRMZM2G000223 or GRMZM2G391833 or GRMZM2G000223 or GRMZM2G021331 or GRMZM2G000223 or GRMZM2G150367 or GRMZM2G000223 or GRMZM2G372709 or GRMZM2G000223 or AC194341.4_FGP002 or GRMZM2G000223 or GRMZM2G157758 or GRMZM2G000223 or GRMZM5G867882 or GRMZM2G000223 or GRMZM2G030167 or GRMZM2G000223 or GRMZM2G070807 or GRMZM2G000223 or GRMZM5G898887 or GRMZM2G000223 or GRMZM2G354621 or GRMZM2G000223 or GRMZM2G354615 or GRMZM2G000223 or GRMZM2G138220 or GRMZM2G000223 or GRMZM2G048907 or GRMZM2G000223 or GRMZM2G019999 or GRMZM2G000223 or GRMZM5G893252 or GRMZM2G000223 or atp6 or GRMZM2G000223 or GRMZM2G332102 or GRMZM2G000223 or GRMZM2G701024 or GRMZM2G000223 or GRMZM2G181151 or GRMZM2G000223 or GRMZM2G701207 or GRMZM2G000223 or GRMZM2G062854 or GRMZM2G000223 or GRMZM2G401040 or GRMZM2G000223 or GRMZM2G128877 or GRMZM2G000223 or GRMZM2G391831 or GRMZM2G000223 or GRMZM2G364172 or GRMZM2G000223 or GRMZM2G118558 or GRMZM2G000223 or GRMZM2G156068 or GRMZM2G000223 or GRMZM2G042380 or GRMZM2G000223 or GRMZM2G025171 or GRMZM2G000223 or GRMZM2G114052 or GRMZM2G000223 or GRMZM2G421857 or GRMZM2G000223 or GRMZM2G470307 or GRMZM2G000223 or GRMZM2G078839 or GRMZM2G000223 or GRMZM2G028774 or GRMZM2G000223 or GRMZM2G016068 or GRMZM2G000223 or GRMZM2G069229 or GRMZM2G000223 or GRMZM2G041275 or GRMZM2G000223 or GRMZM2G070360 or GRMZM2G000223 or GRMZM2G052088 or GRMZM2G000223 or GRMZM2G042078 or GRMZM2G000223 or GRMZM2G143234 or GRMZM2G000223 or GRMZM2G143128 or GRMZM2G000223 or GRMZM2G011980 or GRMZM2G000223 or GRMZM2G449987 or GRMZM2G000223 or GRMZM2G021635 or GRMZM2G000223 or GRMZM2G154344 or GRMZM2G000223 or GRMZM2G100872 or GRMZM2G000223 or GRMZM2G015844 or GRMZM2G000223 or GRMZM2G171628 or GRMZM2G000223 or GRMZM2G336839 or GRMZM2G000223 or GRMZM2G429727 or GRMZM2G000223 or GRMZM2G163233 or GRMZM2G000223 or GRMZM2G146292 or GRMZM2G000223 or GRMZM2G331417 or GRMZM2G000223 or GRMZM2G367206 or GRMZM2G000223 or GRMZM2G319022 or GRMZM2G000223 or GRMZM2G069458 or GRMZM2G000223 or GRMZM2G009638 or GRMZM2G000223 or GRMZM2G086869 or GRMZM2G000223 or GRMZM2G045550 or GRMZM2G000223 or GRMZM2G041456 or GRMZM2G000223 or GRMZM2G475897 or GRMZM2G000223 or ndhK or GRMZM2G000223 or GRMZM2G448389 or GRMZM2G000223 or GRMZM2G093855 or GRMZM2G000223 or GRMZM2G131575 or AC199911.5_FGP001 or GRMZM2G398062 or AC199911.5_FGP001 or GRMZM2G059117 or AC199911.5_FGP001 or GRMZM2G078468 or AC199911.5_FGP001 or GRMZM2G326945 or AC199911.5_FGP001 or GRMZM2G008232 or AC199911.5_FGP001 or GRMZM2G158131 or AC199911.5_FGP001 or GRMZM2G158766 or AC199911.5_FGP001 or GRMZM2G063271 or AC199911.5_FGP001 or GRMZM2G319074 or AC199911.5_FGP001 or atpI or AC199911.5_FGP001 or atpB or AC199911.5_FGP001 or atp4 or AC199911.5_FGP001 or GRMZM2G036685 or AC199911.5_FGP001 or GRMZM2G079777 or AC199911.5_FGP001 or GRMZM2G305757 or AC199911.5_FGP001 or GRMZM2G359735 or AC199911.5_FGP001 or vpp1 or AC199911.5_FGP001 or GRMZM2G066111 or AC199911.5_FGP001 or atpH or AC199911.5_FGP001 or GRMZM2G109418 or AC199911.5_FGP001 or GRMZM2G470035 or AC199911.5_FGP001 or GRMZM2G094497 or AC199911.5_FGP001 or sal1 or AC199911.5_FGP001 or GRMZM2G080423 or AC199911.5_FGP001 or GRMZM2G321725 or AC199911.5_FGP001 or GRMZM2G048375 or AC199911.5_FGP001 or GRMZM2G391833 or AC199911.5_FGP001 or GRMZM2G021331 or AC199911.5_FGP001 or GRMZM2G150367 or AC199911.5_FGP001 or GRMZM2G372709 or AC199911.5_FGP001 or AC194341.4_FGP002 or AC199911.5_FGP001 or GRMZM2G157758 or AC199911.5_FGP001 or GRMZM5G867882 or AC199911.5_FGP001 or GRMZM2G030167 or AC199911.5_FGP001 or GRMZM2G070807 or AC199911.5_FGP001 or GRMZM5G898887 or AC199911.5_FGP001 or GRMZM2G354621 or AC199911.5_FGP001 or GRMZM2G354615 or AC199911.5_FGP001 or GRMZM2G138220 or AC199911.5_FGP001 or GRMZM2G048907 or AC199911.5_FGP001 or GRMZM2G019999 or AC199911.5_FGP001 or GRMZM5G893252 or AC199911.5_FGP001 or atp6 or AC199911.5_FGP001 or GRMZM2G332102 or AC199911.5_FGP001 or GRMZM2G701024 or AC199911.5_FGP001 or GRMZM2G181151 or AC199911.5_FGP001 or GRMZM2G701207 or AC199911.5_FGP001 or GRMZM2G062854 or AC199911.5_FGP001 or GRMZM2G401040 or AC199911.5_FGP001 or GRMZM2G128877 or AC199911.5_FGP001 or GRMZM2G391831 or AC199911.5_FGP001 or GRMZM2G364172 or AC199911.5_FGP001 or GRMZM2G118558 or AC199911.5_FGP001 or GRMZM2G156068 or AC199911.5_FGP001 or GRMZM2G042380 or AC199911.5_FGP001 or GRMZM2G025171 or AC199911.5_FGP001 or GRMZM2G114052 or AC199911.5_FGP001 or GRMZM2G421857 or AC199911.5_FGP001 or GRMZM2G470307 or AC199911.5_FGP001 or GRMZM2G078839 or AC199911.5_FGP001 or GRMZM2G028774 or AC199911.5_FGP001 or GRMZM2G016068 or AC199911.5_FGP001 or GRMZM2G069229 or AC199911.5_FGP001 or GRMZM2G041275 or AC199911.5_FGP001 or GRMZM2G070360 or AC199911.5_FGP001 or GRMZM2G052088 or AC199911.5_FGP001 or GRMZM2G042078 or AC199911.5_FGP001 or GRMZM2G143234 or AC199911.5_FGP001 or GRMZM2G143128 or AC199911.5_FGP001 or GRMZM2G011980 or AC199911.5_FGP001 or GRMZM2G449987 or AC199911.5_FGP001 or GRMZM2G021635 or AC199911.5_FGP001 or GRMZM2G154344 or AC199911.5_FGP001 or GRMZM2G100872 or AC199911.5_FGP001 or GRMZM2G015844 or AC199911.5_FGP001 or GRMZM2G171628 or AC199911.5_FGP001 or GRMZM2G336839 or AC199911.5_FGP001 or GRMZM2G429727 or AC199911.5_FGP001 or GRMZM2G163233 or AC199911.5_FGP001 or GRMZM2G146292 or AC199911.5_FGP001 or GRMZM2G331417 or AC199911.5_FGP001 or GRMZM2G367206 or AC199911.5_FGP001 or GRMZM2G319022 or AC199911.5_FGP001 or GRMZM2G069458 or AC199911.5_FGP001 or GRMZM2G009638 or AC199911.5_FGP001 or GRMZM2G086869 or AC199911.5_FGP001 or GRMZM2G045550 or AC199911.5_FGP001 or GRMZM2G041456 or AC199911.5_FGP001 or GRMZM2G475897 or AC199911.5_FGP001 or ndhK or AC199911.5_FGP001 or GRMZM2G448389 or AC199911.5_FGP001 or GRMZM2G093855 or AC199911.5_FGP001 or GRMZM2G131575 or GRMZM2G398062 or GRMZM2G059117 or GRMZM2G398062 or GRMZM2G078468 or GRMZM2G398062 or GRMZM2G326945 or GRMZM2G398062 or GRMZM2G008232 or GRMZM2G398062 or GRMZM2G158131 or GRMZM2G398062 or GRMZM2G158766 or GRMZM2G398062 or GRMZM2G063271 or GRMZM2G398062 or GRMZM2G319074 or GRMZM2G398062 or atpI or GRMZM2G398062 or atpB or GRMZM2G398062 or atp4 or GRMZM2G398062 or GRMZM2G036685 or GRMZM2G398062 or GRMZM2G079777 or GRMZM2G398062 or GRMZM2G305757 or GRMZM2G398062 or GRMZM2G359735 or GRMZM2G398062 or vpp1 or GRMZM2G398062 or GRMZM2G066111 or GRMZM2G398062 or atpH or GRMZM2G398062 or GRMZM2G109418 or GRMZM2G398062 or GRMZM2G470035 or GRMZM2G398062 or GRMZM2G094497 or GRMZM2G398062 or sal1 or GRMZM2G398062 or GRMZM2G080423 or GRMZM2G398062 or GRMZM2G321725 or GRMZM2G398062 or GRMZM2G048375 or GRMZM2G398062 or GRMZM2G391833 or GRMZM2G398062 or GRMZM2G021331 or GRMZM2G398062 or GRMZM2G150367 or GRMZM2G398062 or GRMZM2G372709 or GRMZM2G398062 or AC194341.4_FGP002 or GRMZM2G398062 or GRMZM2G157758 or GRMZM2G398062 or GRMZM5G867882 or GRMZM2G398062 or GRMZM2G030167 or GRMZM2G398062 or GRMZM2G070807 or GRMZM2G398062 or GRMZM5G898887 or GRMZM2G398062 or GRMZM2G354621 or GRMZM2G398062 or GRMZM2G354615 or GRMZM2G398062 or GRMZM2G138220 or GRMZM2G398062 or GRMZM2G048907 or GRMZM2G398062 or GRMZM2G019999 or GRMZM2G398062 or GRMZM5G893252 or GRMZM2G398062 or atp6 or GRMZM2G398062 or GRMZM2G332102 or GRMZM2G398062 or GRMZM2G701024 or GRMZM2G398062 or GRMZM2G181151 or GRMZM2G398062 or GRMZM2G701207 or GRMZM2G398062 or GRMZM2G062854 or GRMZM2G398062 or GRMZM2G401040 or GRMZM2G398062 or GRMZM2G128877 or GRMZM2G398062 or GRMZM2G391831 or GRMZM2G398062 or GRMZM2G364172 or GRMZM2G398062 or GRMZM2G118558 or GRMZM2G398062 or GRMZM2G156068 or GRMZM2G398062 or GRMZM2G042380 or GRMZM2G398062 or GRMZM2G025171 or GRMZM2G398062 or GRMZM2G114052 or GRMZM2G398062 or GRMZM2G421857 or GRMZM2G398062 or GRMZM2G470307 or GRMZM2G398062 or GRMZM2G078839 or GRMZM2G398062 or GRMZM2G028774 or GRMZM2G398062 or GRMZM2G016068 or GRMZM2G398062 or GRMZM2G069229 or GRMZM2G398062 or GRMZM2G041275 or GRMZM2G398062 or GRMZM2G070360 or GRMZM2G398062 or GRMZM2G052088 or GRMZM2G398062 or GRMZM2G042078 or GRMZM2G398062 or GRMZM2G143234 or GRMZM2G398062 or GRMZM2G143128 or GRMZM2G398062 or GRMZM2G011980 or GRMZM2G398062 or GRMZM2G449987 or GRMZM2G398062 or GRMZM2G021635 or GRMZM2G398062 or GRMZM2G154344 or GRMZM2G398062 or GRMZM2G100872 or GRMZM2G398062 or GRMZM2G015844 or GRMZM2G398062 or GRMZM2G171628 or GRMZM2G398062 or GRMZM2G336839 or GRMZM2G398062 or GRMZM2G429727 or GRMZM2G398062 or GRMZM2G163233 or GRMZM2G398062 or GRMZM2G146292 or GRMZM2G398062 or GRMZM2G331417 or GRMZM2G398062 or GRMZM2G367206 or GRMZM2G398062 or GRMZM2G319022 or GRMZM2G398062 or GRMZM2G069458 or GRMZM2G398062 or GRMZM2G009638 or GRMZM2G398062 or GRMZM2G086869 or GRMZM2G398062 or GRMZM2G045550 or GRMZM2G398062 or GRMZM2G041456 or GRMZM2G398062 or GRMZM2G475897 or GRMZM2G398062 or ndhK or GRMZM2G398062 or GRMZM2G448389 or GRMZM2G398062 or GRMZM2G093855 or GRMZM2G398062 or GRMZM2G131575 or GRMZM2G059117 or GRMZM2G078468 or GRMZM2G059117 or GRMZM2G326945 or GRMZM2G059117 or GRMZM2G008232 or GRMZM2G059117 or GRMZM2G158131 or GRMZM2G059117 or GRMZM2G158766 or GRMZM2G059117 or GRMZM2G063271 or GRMZM2G059117 or GRMZM2G319074 or GRMZM2G059117 or atpI or GRMZM2G059117 or atpB or GRMZM2G059117 or atp4 or GRMZM2G059117 or GRMZM2G036685 or GRMZM2G059117 or GRMZM2G079777 or GRMZM2G059117 or GRMZM2G305757 or GRMZM2G059117 or GRMZM2G359735 or GRMZM2G059117 or vpp1 or GRMZM2G059117 or GRMZM2G066111 or GRMZM2G059117 or atpH or GRMZM2G059117 or GRMZM2G109418 or GRMZM2G059117 or GRMZM2G470035 or GRMZM2G059117 or GRMZM2G094497 or GRMZM2G059117 or sal1 or GRMZM2G059117 or GRMZM2G080423 or GRMZM2G059117 or GRMZM2G321725 or GRMZM2G059117 or GRMZM2G048375 or GRMZM2G059117 or GRMZM2G391833 or GRMZM2G059117 or GRMZM2G021331 or GRMZM2G059117 or GRMZM2G150367 or GRMZM2G059117 or GRMZM2G372709 or GRMZM2G059117 or AC194341.4_FGP002 or GRMZM2G059117 or GRMZM2G157758 or GRMZM2G059117 or GRMZM5G867882 or GRMZM2G059117 or GRMZM2G030167 or GRMZM2G059117 or GRMZM2G070807 or GRMZM2G059117 or GRMZM5G898887 or GRMZM2G059117 or GRMZM2G354621 or GRMZM2G059117 or GRMZM2G354615 or GRMZM2G059117 or GRMZM2G138220 or GRMZM2G059117 or GRMZM2G048907 or GRMZM2G059117 or GRMZM2G019999 or GRMZM2G059117 or GRMZM5G893252 or GRMZM2G059117 or atp6 or GRMZM2G059117 or GRMZM2G332102 or GRMZM2G059117 or GRMZM2G701024 or GRMZM2G059117 or GRMZM2G181151 or GRMZM2G059117 or GRMZM2G701207 or GRMZM2G059117 or GRMZM2G062854 or GRMZM2G059117 or GRMZM2G401040 or GRMZM2G059117 or GRMZM2G128877 or GRMZM2G059117 or GRMZM2G391831 or GRMZM2G059117 or GRMZM2G364172 or GRMZM2G059117 or GRMZM2G118558 or GRMZM2G059117 or GRMZM2G156068 or GRMZM2G059117 or GRMZM2G042380 or GRMZM2G059117 or GRMZM2G025171 or GRMZM2G059117 or GRMZM2G114052 or GRMZM2G059117 or GRMZM2G421857 or GRMZM2G059117 or GRMZM2G470307 or GRMZM2G059117 or GRMZM2G078839 or GRMZM2G059117 or GRMZM2G028774 or GRMZM2G059117 or GRMZM2G016068 or GRMZM2G059117 or GRMZM2G069229 or GRMZM2G059117 or GRMZM2G041275 or GRMZM2G059117 or GRMZM2G070360 or GRMZM2G059117 or GRMZM2G052088 or GRMZM2G059117 or GRMZM2G042078 or GRMZM2G059117 or GRMZM2G143234 or GRMZM2G059117 or GRMZM2G143128 or GRMZM2G059117 or GRMZM2G011980 or GRMZM2G059117 or GRMZM2G449987 or GRMZM2G059117 or GRMZM2G021635 or GRMZM2G059117 or GRMZM2G154344 or GRMZM2G059117 or GRMZM2G100872 or GRMZM2G059117 or GRMZM2G015844 or GRMZM2G059117 or GRMZM2G171628 or GRMZM2G059117 or GRMZM2G336839 or GRMZM2G059117 or GRMZM2G429727 or GRMZM2G059117 or GRMZM2G163233 or GRMZM2G059117 or GRMZM2G146292 or GRMZM2G059117 or GRMZM2G331417 or GRMZM2G059117 or GRMZM2G367206 or GRMZM2G059117 or GRMZM2G319022 or GRMZM2G059117 or GRMZM2G069458 or GRMZM2G059117 or GRMZM2G009638 or GRMZM2G059117 or GRMZM2G086869 or GRMZM2G059117 or GRMZM2G045550 or GRMZM2G059117 or GRMZM2G041456 or GRMZM2G059117 or GRMZM2G475897 or GRMZM2G059117 or ndhK or GRMZM2G059117 or GRMZM2G448389 or GRMZM2G059117 or GRMZM2G093855 or GRMZM2G059117 or GRMZM2G131575 or GRMZM2G078468 or GRMZM2G326945 or GRMZM2G078468 or GRMZM2G008232 or GRMZM2G078468 or GRMZM2G158131 or GRMZM2G078468 or GRMZM2G158766 or GRMZM2G078468 or GRMZM2G063271 or GRMZM2G078468 or GRMZM2G319074 or GRMZM2G078468 or atpI or GRMZM2G078468 or atpB or GRMZM2G078468 or atp4 or GRMZM2G078468 or GRMZM2G036685 or GRMZM2G078468 or GRMZM2G079777 or GRMZM2G078468 or GRMZM2G305757 or GRMZM2G078468 or GRMZM2G359735 or GRMZM2G078468 or vpp1 or GRMZM2G078468 or GRMZM2G066111 or GRMZM2G078468 or atpH or GRMZM2G078468 or GRMZM2G109418 or GRMZM2G078468 or GRMZM2G470035 or GRMZM2G078468 or GRMZM2G094497 or GRMZM2G078468 or sal1 or GRMZM2G078468 or GRMZM2G080423 or GRMZM2G078468 or GRMZM2G321725 or GRMZM2G078468 or GRMZM2G048375 or GRMZM2G078468 or GRMZM2G391833 or GRMZM2G078468 or GRMZM2G021331 or GRMZM2G078468 or GRMZM2G150367 or GRMZM2G078468 or GRMZM2G372709 or GRMZM2G078468 or AC194341.4_FGP002 or GRMZM2G078468 or GRMZM2G157758 or GRMZM2G078468 or GRMZM5G867882 or GRMZM2G078468 or GRMZM2G030167 or GRMZM2G078468 or GRMZM2G070807 or GRMZM2G078468 or GRMZM5G898887 or GRMZM2G078468 or GRMZM2G354621 or GRMZM2G078468 or GRMZM2G354615 or GRMZM2G078468 or GRMZM2G138220 or GRMZM2G078468 or GRMZM2G048907 or GRMZM2G078468 or GRMZM2G019999 or GRMZM2G078468 or GRMZM5G893252 or GRMZM2G078468 or atp6 or GRMZM2G078468 or GRMZM2G332102 or GRMZM2G078468 or GRMZM2G701024 or GRMZM2G078468 or GRMZM2G181151 or GRMZM2G078468 or GRMZM2G701207 or GRMZM2G078468 or GRMZM2G062854 or GRMZM2G078468 or GRMZM2G401040 or GRMZM2G078468 or GRMZM2G128877 or GRMZM2G078468 or GRMZM2G391831 or GRMZM2G078468 or GRMZM2G364172 or GRMZM2G078468 or GRMZM2G118558 or GRMZM2G078468 or GRMZM2G156068 or GRMZM2G078468 or GRMZM2G042380 or GRMZM2G078468 or GRMZM2G025171 or GRMZM2G078468 or GRMZM2G114052 or GRMZM2G078468 or GRMZM2G421857 or GRMZM2G078468 or GRMZM2G470307 or GRMZM2G078468 or GRMZM2G078839 or GRMZM2G078468 or GRMZM2G028774 or GRMZM2G078468 or GRMZM2G016068 or GRMZM2G078468 or GRMZM2G069229 or GRMZM2G078468 or GRMZM2G041275 or GRMZM2G078468 or GRMZM2G070360 or GRMZM2G078468 or GRMZM2G052088 or GRMZM2G078468 or GRMZM2G042078 or

(continued) GRMZM2G078468 or GRMZM2G143234 or GRMZM2G078468 or GRMZM2G143128 or GRMZM2G078468 or GRMZM2G011980 or GRMZM2G078468 or GRMZM2G449987 or GRMZM2G078468 or GRMZM2G021635 or GRMZM2G078468 or GRMZM2G154344 or GRMZM2G078468 or GRMZM2G100872 or GRMZM2G078468 or GRMZM2G015844 or GRMZM2G078468 or GRMZM2G171628 or GRMZM2G078468 or GRMZM2G336839 or GRMZM2G078468 or GRMZM2G429727 or GRMZM2G078468 or GRMZM2G163233 or GRMZM2G078468 or GRMZM2G146292 or GRMZM2G078468 or GRMZM2G331417 or GRMZM2G078468 or GRMZM2G367206 or GRMZM2G078468 or GRMZM2G319022 or GRMZM2G078468 or GRMZM2G069458 or GRMZM2G078468 or GRMZM2G009638 or GRMZM2G078468 or GRMZM2G086869 or GRMZM2G078468 or GRMZM2G045550 or GRMZM2G078468 or GRMZM2G041456 or GRMZM2G078468 or GRMZM2G475897 or GRMZM2G078468 or ndhK or GRMZM2G078468 or GRMZM2G448389 or GRMZM2G078468 or GRMZM2G093855 or GRMZM2G078468 or GRMZM2G131575 or GRMZM2G326945 or GRMZM2G008232 or GRMZM2G326945 or GRMZM2G158131 or GRMZM2G326945 or GRMZM2G158766 or GRMZM2G326945 or GRMZM2G063271 or GRMZM2G326945 or GRMZM2G319074 or GRMZM2G326945 or atpI or GRMZM2G326945

Subsystem: Purine metabolism